Transport, Inner Membrane in an organism or community that the file does not name (part 2 of 2)
Subsystem of 867_or_mb1_mdr_rdr_dp_mb2_lib_bz_fix (JorgeAEP/JorgeEspejel_MasterThesis), a genome-scale metabolic model of an organism or community that the file does not name. It holds 189 reactions and 57 genes.
The model file names no subsystems; reactions are grouped by the subsystem or pathway that their identifiers have in BiGG, VMH, KEGG or MetaCyc, so a group may be only a fragment of its pathway.

reaction | equation | compartment | EC | gene rule | PMID
PA140abcpp: Phosphatidate transport via ABC system (n-C14:0, periplasm) | ATP [cytosol] + H2O [cytosol] + 1,2-ditetradecanoyl-sn-glycerol 3-phosphate [cytosol] -> ADP [cytosol] + H+ [cytosol] + 1,2-ditetradecanoyl-sn-glycerol 3-phosphate [periplasm] + Phosphate [cytosol] | several | - | NKCLLO_01396 or NKCLLO_02080 or NKCLLO_04363 | -
PA141abcpp: Phosphatidate transport via ABC system (n-C14:1, periplasm) | ATP [cytosol] + H2O [cytosol] + 1,2-ditetradec-7-enoyl-sn-glycerol 3-phosphate [cytosol] -> ADP [cytosol] + H+ [cytosol] + 1,2-ditetradec-7-enoyl-sn-glycerol 3-phosphate [periplasm] + Phosphate [cytosol] | several | - | NKCLLO_01396 or NKCLLO_02080 or NKCLLO_04363 | -
PA160abcpp: Phosphatidate transport via ABC system (n-C16:0, periplasm) | ATP [cytosol] + H2O [cytosol] + 1,2-dihexadecanoyl-sn-glycerol 3-phosphate [cytosol] -> ADP [cytosol] + H+ [cytosol] + 1,2-dihexadecanoyl-sn-glycerol 3-phosphate [periplasm] + Phosphate [cytosol] | several | - | NKCLLO_01396 or NKCLLO_02080 or NKCLLO_04252 or NKCLLO_04363 | -
PA161abcpp: Phosphatidate transport via ABC system (n-C16:1, periplasm) | ATP [cytosol] + H2O [cytosol] + 1,2-dihexadec-9-enoyl-sn-glycerol 3-phosphate [cytosol] -> ADP [cytosol] + H+ [cytosol] + 1,2-dihexadec-9-enoyl-sn-glycerol 3-phosphate [periplasm] + Phosphate [cytosol] | several | - | NKCLLO_01396 or NKCLLO_02080 or NKCLLO_04252 or NKCLLO_04363 | -
PA180abcpp: Phosphatidate transport via ABC system (n-C18:0, periplasm) | ATP [cytosol] + H2O [cytosol] + 1,2-dioctadecanoyl-sn-glycerol 3-phosphate [cytosol] -> ADP [cytosol] + H+ [cytosol] + 1,2-dioctadecanoyl-sn-glycerol 3-phosphate [periplasm] + Phosphate [cytosol] | several | - | NKCLLO_01396 or NKCLLO_02080 or NKCLLO_04252 or NKCLLO_04363 | -
PA181abcpp: Phosphatidate transport via ABC system (n-C18:1, periplasm) | ATP [cytosol] + H2O [cytosol] + 1,2-dioctadec-11-enoyl-sn-glycerol 3-phosphate [cytosol] -> ADP [cytosol] + H+ [cytosol] + 1,2-dioctadec-11-enoyl-sn-glycerol 3-phosphate [periplasm] + Phosphate [cytosol] | several | - | NKCLLO_01396 or NKCLLO_02080 or NKCLLO_04252 or NKCLLO_04363 | -
PE120abcpp: Phosphatidylethanolamine transport via ABC system (n-C12:0, periplasm) | ATP [cytosol] + H2O [cytosol] + Phosphatidylethanolamine (didodecanoyl, n-C12:0) [cytosol] -> ADP [cytosol] + H+ [cytosol] + Phosphatidylethanolamine (didodecanoyl, n-C12:0) [periplasm] + Phosphate [cytosol] | several | - | NKCLLO_01396 or NKCLLO_02080 or NKCLLO_04252 or NKCLLO_04363 | -
PE140abcpp: Phosphatidylethanolamine transport via ABC system (n-C14:0, periplasm) | ATP [cytosol] + H2O [cytosol] + Phosphatidylethanolamine (ditetradecanoyl, n-C14:0) [cytosol] -> ADP [cytosol] + H+ [cytosol] + Phosphatidylethanolamine (ditetradecanoyl, n-C14:0) [periplasm] + Phosphate [cytosol] | several | - | NKCLLO_01396 or NKCLLO_02080 or NKCLLO_04252 or NKCLLO_04363 | -
PE141abcpp: Phosphatidylethanolamine transport via ABC system (n-C14:1, periplasm) | ATP [cytosol] + H2O [cytosol] + Phosphatidylethanolamine (ditetradec-7-enoyl, n-C14:1) [cytosol] -> ADP [cytosol] + H+ [cytosol] + Phosphatidylethanolamine (ditetradec-7-enoyl, n-C14:1) [periplasm] + Phosphate [cytosol] | several | - | NKCLLO_01396 or NKCLLO_02080 or NKCLLO_04252 or NKCLLO_04363 | -
PE160abcpp: Phosphatidylethanolamine transport via ABC system (n-C16:0, periplasm) | ATP [cytosol] + H2O [cytosol] + Phosphatidylethanolamine (dihexadecanoyl, n-C16:0) [cytosol] -> ADP [cytosol] + H+ [cytosol] + Phosphatidylethanolamine (dihexadecanoyl, n-C16:0) [periplasm] + Phosphate [cytosol] | several | - | NKCLLO_01396 or NKCLLO_02080 or NKCLLO_04252 or NKCLLO_04363 | -
PE161abcpp: Phosphatidylethanolamine transport via ABC system (n-C16:1, periplasm) | ATP [cytosol] + H2O [cytosol] + Phosphatidylethanolamine (dihexadec-9enoyl, n-C16:1) [cytosol] -> ADP [cytosol] + H+ [cytosol] + Phosphatidylethanolamine (dihexadec-9enoyl, n-C16:1) [periplasm] + Phosphate [cytosol] | several | - | NKCLLO_01396 or NKCLLO_02080 or NKCLLO_04252 or NKCLLO_04363 | -
PE180abcpp: Phosphatidylethanolamine transport via ABC system (n-C18:0, periplasm) | ATP [cytosol] + H2O [cytosol] + Phosphatidylethanolamine (dioctadecanoyl, n-C18:0) [cytosol] -> ADP [cytosol] + H+ [cytosol] + Phosphatidylethanolamine (dioctadecanoyl, n-C18:0) [periplasm] + Phosphate [cytosol] | several | - | NKCLLO_01396 or NKCLLO_02080 or NKCLLO_04252 or NKCLLO_04363 | -
PE181abcpp: Phosphatidylethanolamine transport via ABC system (n-C18:1, periplasm) | ATP [cytosol] + H2O [cytosol] + Phosphatidylethanolamine (dioctadec-11-enoyl, n-C18:1) [cytosol] -> ADP [cytosol] + H+ [cytosol] + Phosphatidylethanolamine (dioctadec-11-enoyl, n-C18:1) [periplasm] + Phosphate [cytosol] | several | - | NKCLLO_01396 or NKCLLO_02080 or NKCLLO_04252 or NKCLLO_04363 | -
PG120abcpp: Phosphatidylglycerol transport via ABC system (n-C12:0, periplasm) | ATP [cytosol] + H2O [cytosol] + Phosphatidylglycerol (didodecanoyl, n-C12:0) [cytosol] -> ADP [cytosol] + H+ [cytosol] + Phosphatidylglycerol (didodecanoyl, n-C12:0) [periplasm] + Phosphate [cytosol] | several | - | NKCLLO_01396 or NKCLLO_02080 or NKCLLO_04252 or NKCLLO_04363 | -
PG140abcpp: Phosphatidylglycerol transport via ABC system (n-C14:0, periplasm) | ATP [cytosol] + H2O [cytosol] + Phosphatidylglycerol (ditetradecanoyl, n-C14:0) [cytosol] -> ADP [cytosol] + H+ [cytosol] + Phosphatidylglycerol (ditetradecanoyl, n-C14:0) [periplasm] + Phosphate [cytosol] | several | - | NKCLLO_01396 or NKCLLO_02080 or NKCLLO_04252 or NKCLLO_04363 | -
PG141abcpp: Phosphatidylglycerol transport via ABC system (n-C14:1, periplasm) | ATP [cytosol] + H2O [cytosol] + Phosphatidylglycerol (ditetradec-7-enoyl, n-C14:1) [cytosol] -> ADP [cytosol] + H+ [cytosol] + Phosphatidylglycerol (ditetradec-7-enoyl, n-C14:1) [periplasm] + Phosphate [cytosol] | several | - | NKCLLO_01396 or NKCLLO_02080 or NKCLLO_04252 or NKCLLO_04363 | -
PG160abcpp: Phosphatidylglycerol transport via ABC system (n-C16:0, periplasm) | ATP [cytosol] + H2O [cytosol] + Phosphatidylglycerol (dihexadecanoyl, n-C16:0) [cytosol] -> ADP [cytosol] + H+ [cytosol] + Phosphatidylglycerol (dihexadecanoyl, n-C16:0) [periplasm] + Phosphate [cytosol] | several | - | NKCLLO_01396 or NKCLLO_02080 or NKCLLO_04252 or NKCLLO_04363 | -
PG161abcpp: Phosphatidylglycerol transport via ABC system (n-C16:1, periplasm) | ATP [cytosol] + H2O [cytosol] + Phosphatidylglycerol (dihexadec-9-enoyl, n-C16:1) [cytosol] -> ADP [cytosol] + H+ [cytosol] + Phosphatidylglycerol (dihexadec-9-enoyl, n-C16:1) [periplasm] + Phosphate [cytosol] | several | - | NKCLLO_01396 or NKCLLO_02080 or NKCLLO_04252 or NKCLLO_04363 | -
PG180abcpp: Phosphatidylglycerol transport via ABC system (n-C18:0, periplasm) | ATP [cytosol] + H2O [cytosol] + Phosphatidylglycerol (dioctadecanoyl, n-C18:0) [cytosol] -> ADP [cytosol] + H+ [cytosol] + Phosphatidylglycerol (dioctadecanoyl, n-C18:0) [periplasm] + Phosphate [cytosol] | several | - | NKCLLO_01396 or NKCLLO_02080 or NKCLLO_04252 or NKCLLO_04363 | -
PG181abcpp: Phosphatidylglycerol transport via ABC system (n-C18:1, periplasm) | ATP [cytosol] + H2O [cytosol] + Phosphatidylglycerol (dioctadec-11-enoyl, n-C18:1) [cytosol] -> ADP [cytosol] + H+ [cytosol] + Phosphatidylglycerol (dioctadec-11-enoyl, n-C18:1) [periplasm] + Phosphate [cytosol] | several | - | NKCLLO_01396 or NKCLLO_02080 or NKCLLO_04252 or NKCLLO_04363 | -
PGP120abcpp: Phosphatidylglycerophosphate transport via ABC system (n-C12:0, periplasm) | ATP [cytosol] + H2O [cytosol] + Phosphatidylglycerophosphate (didodecanoyl, n-C12:0) [cytosol] -> ADP [cytosol] + H+ [cytosol] + Phosphatidylglycerophosphate (didodecanoyl, n-C12:0) [periplasm] + Phosphate [cytosol] | several | - | NKCLLO_01396 or NKCLLO_02080 or NKCLLO_04252 or NKCLLO_04363 | -
PGP140abcpp: Phosphatidylglycerophosphate transport via ABC system (n-C14:0, periplasm) | ATP [cytosol] + H2O [cytosol] + Phosphatidylglycerophosphate (ditetradecanoyl, n-C14:0) [cytosol] -> ADP [cytosol] + H+ [cytosol] + Phosphatidylglycerophosphate (ditetradecanoyl, n-C14:0) [periplasm] + Phosphate [cytosol] | several | - | NKCLLO_01396 or NKCLLO_02080 or NKCLLO_04252 or NKCLLO_04363 | -
PGP141abcpp: Phosphatidylglycerophosphate transport via ABC system (n-C14:1, periplasm) | ATP [cytosol] + H2O [cytosol] + Phosphatidylglycerophosphate (ditetradec-7-enoyl, n-C14:1) [cytosol] -> ADP [cytosol] + H+ [cytosol] + Phosphatidylglycerophosphate (ditetradec-7-enoyl, n-C14:1) [periplasm] + Phosphate [cytosol] | several | - | NKCLLO_01396 or NKCLLO_02080 or NKCLLO_04252 or NKCLLO_04363 | -
PGP160abcpp: Phosphatidylglycerophosphate transport via ABC system (n-C16:0, periplasm) | ATP [cytosol] + H2O [cytosol] + Phosphatidylglycerophosphate (dihexadecanoyl, n-C16:0) [cytosol] -> ADP [cytosol] + H+ [cytosol] + Phosphatidylglycerophosphate (dihexadecanoyl, n-C16:0) [periplasm] + Phosphate [cytosol] | several | - | NKCLLO_01396 or NKCLLO_02080 or NKCLLO_04252 or NKCLLO_04363 | -
PGP161abcpp: Phosphatidylglycerophosphate transport via ABC system (n-C16:1, periplasm) | ATP [cytosol] + H2O [cytosol] + Phosphatidylglycerophosphate (dihexadec-9-enoyl, n-C16:1) [cytosol] -> ADP [cytosol] + H+ [cytosol] + Phosphatidylglycerophosphate (dihexadec-9-enoyl, n-C16:1) [periplasm] + Phosphate [cytosol] | several | - | NKCLLO_01396 or NKCLLO_02080 or NKCLLO_04252 or NKCLLO_04363 | -
PGP180abcpp: Phosphatidylglycerophosphate transport via ABC system (n-C18:0, periplasm) | ATP [cytosol] + H2O [cytosol] + Phosphatidylglycerophosphate (dioctadecanoyl, n-C18:0) [cytosol] -> ADP [cytosol] + H+ [cytosol] + Phosphatidylglycerophosphate (dioctadecanoyl, n-C18:0) [periplasm] + Phosphate [cytosol] | several | - | NKCLLO_01396 or NKCLLO_02080 or NKCLLO_04252 or NKCLLO_04363 | -
PGP181abcpp: Phosphatidylglycerophosphate transport via ABC system (n-C18:1, periplasm) | ATP [cytosol] + H2O [cytosol] + Phosphatidylglycerophosphate (dioctadec-11-enoyl, n-C18:1) [cytosol] -> ADP [cytosol] + H+ [cytosol] + Phosphatidylglycerophosphate (dioctadec-11-enoyl, n-C18:1) [periplasm] + Phosphate [cytosol] | several | - | NKCLLO_01396 or NKCLLO_02080 or NKCLLO_04252 or NKCLLO_04363 | -
PHEME2abcpp: Protoheme transport via ABC system  periplasm to cytosol | ATP [cytosol] + H2O [cytosol] + Protoheme [periplasm] -> ADP [cytosol] + H+ [cytosol] + Protoheme [cytosol] + Phosphate [cytosol] | several | - | NKCLLO_02046 | -
PPALtpp: Propanal transport via channel (periplasm) | Propanal [cytosol] <-> Propanal [periplasm] | several | - | - | -
PPA_1pp: Inorganic diphosphatase (one proton translocation) (periplasm) | H2O [cytosol] + Diphosphate [cytosol] -> H+ [periplasm] + 2 Phosphate [cytosol] | several | 3.6.1.1 | NKCLLO_03438 | -
PPAt4pp: Na+/Propionate symporter (periplasm) | Sodium [periplasm] + Propionate (n-C3:0) [periplasm] -> Sodium [cytosol] + Propionate (n-C3:0) [cytosol] | several | - | - | -
PQQH2tpp: Pyrrolo quinoline quinone transport inner membrane | Reduced pyrroloquinoline-quinone [cytosol] <-> Reduced pyrroloquinoline-quinone [periplasm] | several | - | - | -
PQQtpp: Pyrrolo quinoline quinone transport inner membrane | Pyrroloquinoline-quinone [cytosol] <-> Pyrroloquinoline-quinone [periplasm] | several | - | - | -
PROGLYabcpp: L-Prolinylglycine (Pro-Gly) transport via ABC system (periplasm) | ATP [cytosol] + H2O [cytosol] + L-Prolinylglycine [periplasm] -> ADP [cytosol] + H+ [cytosol] + Phosphate [cytosol] + L-Prolinylglycine [cytosol] | several | - | - | -
PROabcpp: L-proline transport via ABC system (periplasm) | ATP [cytosol] + H2O [cytosol] + L-Proline [periplasm] -> ADP [cytosol] + H+ [cytosol] + Phosphate [cytosol] + L-Proline [cytosol] | several | - | NKCLLO_03830 | -
PROt2rpp: L-proline reversible transport via proton symport (periplasm) | H+ [periplasm] + L-Proline [periplasm] -> H+ [cytosol] + L-Proline [cytosol] | several | - | NKCLLO_03309 | -
PTRCabcpp: Putrescine transport via ABC system (periplasm) | ATP [cytosol] + H2O [cytosol] + Putrescine [periplasm] -> ADP [cytosol] + H+ [cytosol] + Phosphate [cytosol] + Putrescine [cytosol] | several | 3.6.3.31 | NKCLLO_03830 | -
PTRCORNt7pp: Putrescine/ornithine antiporter (periplasm) | Ornithine [cytosol] + Putrescine [periplasm] <-> Ornithine [periplasm] + Putrescine [cytosol] | several | - | - | -
ORNabcpp: Ornithine transport via ABC system (periplasm) | ATP [cytosol] + H2O [cytosol] + Ornithine [periplasm] -> ADP [cytosol] + H+ [cytosol] + Ornithine [cytosol] + Phosphate [cytosol] | several | 3.6.3.21 | NKCLLO_02070 or NKCLLO_04446 | -
PYRt4pp: Pyruvate transport via sodium symport | Sodium [periplasm] + Pyruvate [periplasm] -> Sodium [cytosol] + Pyruvate [cytosol] | several | - | - | -
P_XYLtpp: P methyltoluene passive diffusion | P-methyltoluene [periplasm] -> P-methyltoluene [cytosol] | several | - | - | -
QUINtpp: Quinateproton symport transport | H+ [periplasm] + Quinate [periplasm] -> H+ [cytosol] + Quinate [cytosol] | several | - | NKCLLO_03309 | -
RHA140tpp: R 3 Hydroxy acid transport diffusion C140   periplasm | 3 Hydroxytetradecanoic acid [periplasm] <-> 3 Hydroxytetradecanoic acid [cytosol] | several | - | - | -
RHA50tpp: R 3 Hydroxy acid transport diffusion C50   periplasm | 3 Hydroxypentanoic acid [periplasm] <-> 3 Hydroxypentanoic acid [cytosol] | several | - | - | -
RIBabcpp: D-ribose transport via ABC system (periplasm) | ATP [cytosol] + H2O [cytosol] + D-Ribose [periplasm] -> ADP [cytosol] + H+ [cytosol] + Phosphate [cytosol] + D-Ribose [cytosol] | several | 3.6.3.17 | NKCLLO_00444 or NKCLLO_01657 or NKCLLO_03830 | -
RMNtpp: L-rhamnose transport via proton symport (periplasm) | H+ [periplasm] + L-Rhamnose [periplasm] -> H+ [cytosol] + L-Rhamnose [cytosol] | several | - | NKCLLO_00872 | -
SALCHS4abcpp: Salmochelin S4 transport via ABC system periplasm | ATP [cytosol] + H2O [cytosol] + Salmochelin-S4 [cytosol] -> ADP [cytosol] + H+ [cytosol] + Phosphate [cytosol] + Salmochelin-S4 [periplasm] | several | - | NKCLLO_00178 | -
SALCHSXtpp: Salmochelin SX facilitated transport periplasm | Salmochelin-SX [periplasm] <-> Salmochelin-SX [cytosol] | several | - | - | -
SERtpp: L-serine export via facilitated transport | L-Serine [cytosol] -> L-Serine [periplasm] | several | - | NKCLLO_03508 | -
SKMt2pp: Shikimate transport in via proton symport (periplasm) | H+ [periplasm] + Shikimate [periplasm] -> H+ [cytosol] + Shikimate [cytosol] | several | - | NKCLLO_03309 | -
SO3abcpp: Sulfite transport via ABC system (periplasm) | ATP [cytosol] + H2O [cytosol] + Sulfite [periplasm] -> ADP [cytosol] + H+ [cytosol] + Phosphate [cytosol] + Sulfite [cytosol] | several | - | NKCLLO_02393 | -
SPMDt3pp: Spermidine transport out via proton antiport (periplasm) | H+ [periplasm] + Spermidine [cytosol] -> H+ [cytosol] + Spermidine [periplasm] | several | - | NKCLLO_02600 | -
TCYNTtpp: Thiocyanate transport via diffusion  periplasm to periplasm | Thiocyanate [periplasm] <-> Thiocyanate [cytosol] | several | - | none (spontaneous) | -
THMDt2pp: Thymidine transport in via proton symport (periplasm) | H+ [periplasm] + Thymidine [periplasm] -> H+ [cytosol] + Thymidine [cytosol] | several | - | NKCLLO_00354 | -
THRabcpp: L-threonine transport via ABC system (periplasm) | ATP [cytosol] + H2O [cytosol] + L-Threonine [periplasm] -> ADP [cytosol] + H+ [cytosol] + Phosphate [cytosol] + L-Threonine [cytosol] | several | - | NKCLLO_02070 or NKCLLO_03830 | -
TNTtpp: Trinitrotoluene transport via diffusion  periplasm to cytosol  irreversible | 2 4 6 Trinitrotoluene [periplasm] -> 2 4 6 Trinitrotoluene [cytosol] | several | - | - | -
TOLtpp: Toluene transport via diffusion | Toluene [periplasm] -> Toluene [cytosol] | several | - | - | -
TTRCYCt2pp: Tetracycline transport | H+ [periplasm] + Tetracycline [periplasm] -> H+ [cytosol] + Tetracycline [cytosol] | several | - | - | -
URIt2pp: Uridine transport in via proton symport (periplasm) | H+ [periplasm] + Uridine [periplasm] -> H+ [cytosol] + Uridine [cytosol] | several | - | NKCLLO_00354 | -
VALabcpp: L-valine transport via ABC system (periplasm) | ATP [cytosol] + H2O [cytosol] + L-Valine [periplasm] -> ADP [cytosol] + H+ [cytosol] + Phosphate [cytosol] + L-Valine [cytosol] | several | - | NKCLLO_02070 or NKCLLO_03830 | -
XANtpp: Xanthine reversible transport (periplasm) | Xanthine [periplasm] <-> Xanthine [cytosol] | several | - | - | -
XTSNt2rpp: Xanthosine transport via proton symport (periplasm) | H+ [periplasm] + Xanthosine [periplasm] -> H+ [cytosol] + Xanthosine [cytosol] | several | - | NKCLLO_00354 | -
XYLt2pp: D-xylose transport in via proton symport (periplasm) | H+ [periplasm] + D-Xylose [periplasm] -> H+ [cytosol] + D-Xylose [cytosol] | several | - | NKCLLO_00201 or NKCLLO_00445 | -
ASO4rt2rpp: Arsenate reversible transport via symport (periplasm) | Arsenate [periplasm] + H+ [periplasm] -> Arsenate [cytosol] + H+ [cytosol] | several | - | NKCLLO_00132 | -
ASO4t4pp: Arsenate transporter via sodium antiport (periplasm) | Arsenate [cytosol] + Sodium [periplasm] -> Arsenate [periplasm] + Sodium [cytosol] | several | - | NKCLLO_00909 | -
CD2t4pp: Cadmium (Cd+2) transport out via proton antiport (periplasm) | Cadmium [cytosol] + H+ [periplasm] + Potassium [periplasm] -> Cadmium [periplasm] + H+ [cytosol] + Potassium [cytosol] | several | - | (NKCLLO_00509 and NKCLLO_04506) or (NKCLLO_01051 and NKCLLO_04174) | -
NH4t4pp: Ammonium transport out via K+ antiport (periplasm) | Potassium [cytosol] + Ammonium [periplasm] -> Potassium [periplasm] + Ammonium [cytosol] | several | - | NKCLLO_04072 | -
COBALTt4pp: Cobalt transport out via proton antiporter (periplasm) | Co2+ [cytosol] + H+ [periplasm] + Potassium [periplasm] -> Co2+ [periplasm] + H+ [cytosol] + Potassium [cytosol] | several | - | (NKCLLO_00509 and NKCLLO_04506) or (NKCLLO_01051 and NKCLLO_04174) | -
FE2t4pp: Iron(II) transport out via antiport (periplasm) | Fe2+ [cytosol] + H+ [periplasm] + Potassium [periplasm] -> Fe2+ [periplasm] + H+ [cytosol] + Potassium [cytosol] | several | - | (NKCLLO_00509 and NKCLLO_04506) or (NKCLLO_01051 and NKCLLO_04174) | -
FE2Gabcpp: Iron (II) transport via ABC system (GTP) (periplasm) | Fe2+ [periplasm] + GTP [cytosol] + H2O [cytosol] -> Fe2+ [cytosol] + GDP [cytosol] + H+ [cytosol] + Phosphate [cytosol] | several | - | NKCLLO_00984 | -
HKtpp: H+/K+ gastric/non-gastric P-ATPase and ABC ATPase (periplasm) | ATP [cytosol] + H2O [cytosol] + Potassium [periplasm] -> ADP [cytosol] + H+ [periplasm] + Potassium [cytosol] + Phosphate [cytosol] | several | 3.6.3.10, 3.6.3.12 | NKCLLO_03935 | -
NI2t4pp: Nickel transport out via antiport (periplasm) | H+ [periplasm] + Potassium [periplasm] + Nickel [cytosol] -> H+ [cytosol] + Potassium [cytosol] + Nickel [periplasm] | several | - | (NKCLLO_00509 and NKCLLO_04506) or (NKCLLO_01051 and NKCLLO_04174) | -
ZN2t4pp: Zinc transport out via antiport (periplasm) | H+ [periplasm] + Potassium [periplasm] + Zinc [cytosol] -> H+ [cytosol] + Potassium [cytosol] + Zinc [periplasm] | several | - | (NKCLLO_00509 and NKCLLO_04506) or (NKCLLO_01051 and NKCLLO_04174) | -
CRNDabcpp: D-carnitine transport via ABC system (periplasm) | ATP [cytosol] + D-Carnitine [periplasm] + H2O [cytosol] -> ADP [cytosol] + D-Carnitine [cytosol] + H+ [cytosol] + Phosphate [cytosol] | several | - | NKCLLO_03830 | -
CRNt8pp: L-carnitine/D-carnitine antiporter (periplasm) | D-Carnitine [cytosol] + L-Carnitine [periplasm] -> D-Carnitine [periplasm] + L-Carnitine [cytosol] | several | - | - | -
CRNDt2rpp: D-carnitine outward transport (H+ antiport) | D-Carnitine [periplasm] + H+ [periplasm] -> D-Carnitine [cytosol] + H+ [cytosol] | several | - | NKCLLO_03309 | -
CRO4abcpp: Chromate transport via ABC system (periplasm) | ATP [cytosol] + Chromate [periplasm] + H2O [cytosol] -> ADP [cytosol] + Chromate [cytosol] + H+ [cytosol] + Phosphate [cytosol] | several | - | NKCLLO_02393 | -
CRO4t3pp: Chromate transport out via proton antiport (cytoplasm to periplasm) | Chromate [cytosol] + H+ [periplasm] -> Chromate [periplasm] + H+ [cytosol] | several | - | NKCLLO_00012 | -
GLYBabcpp: Glycine betaine transport via ABC system (periplasm) | ATP [cytosol] + Glycine betaine [periplasm] + H2O [cytosol] -> ADP [cytosol] + Glycine betaine [cytosol] + H+ [cytosol] + Phosphate [cytosol] | several | - | NKCLLO_03830 | -
GLYBt3pp: Glycine betaine transport via proton antiport (periplasm) | Glycine betaine [cytosol] + H+ [periplasm] -> Glycine betaine [periplasm] + H+ [cytosol] | several | - | - | -
GLYBt2pp: Glycine betaine transport via proton symport (periplasm) | Glycine betaine [periplasm] + H+ [periplasm] -> Glycine betaine [cytosol] + H+ [cytosol] | several | - | NKCLLO_03309 | -
GSNt2pp: Guanosine transport in via proton symport (periplasm) | Guanosine [periplasm] + H+ [periplasm] -> Guanosine [cytosol] + H+ [cytosol] | several | - | NKCLLO_00354 | -
GSNt3pp: Guanosine transport out via proton antiport (periplasm) | Guanosine [cytosol] + H+ [periplasm] -> Guanosine [periplasm] + H+ [cytosol] | several | - | NKCLLO_04092 | -
INSt2pp: Inosine transport in via proton symport (periplasm) | H+ [periplasm] + Inosine [periplasm] -> H+ [cytosol] + Inosine [cytosol] | several | - | NKCLLO_00354 | -
INSt3pp: Inosine transport out via proton antiport (perisplasm) | H+ [periplasm] + Inosine [cytosol] -> H+ [cytosol] + Inosine [periplasm] | several | - | NKCLLO_04092 | -